Pseudomonas_SEED_model (SystemsBioinformatics/pub-data): Chloroalkane and chloroalkene degradation
Organism: Pseudomonas putida KT2440
3 reactions and 7 genes.
The model file names no subsystems; reactions are grouped by the subsystem or pathway that their identifiers have in BiGG, VMH, KEGG or MetaCyc, so a group may be only a fragment of its pathway.

reaction | equation | compartment | EC | gene rule | PMID
R_rxn14054_c0: trans 3 Chloro 2 propene 1 ol NAD plus oxidoreductase | NAD + trans-3-Chloro-2-propene-1-ol ⇌ H+ + NADH + 3-Chloroallyl aldehyde | cytosol_0 | 1.1.1.1 | PP_2650 or PP_3839 or PP_2682 or PP_4760 or PP_2426 or PP_2049 | -
R_rxn14089_c0: cis 3 chloro 2 propene 1 ol NAD plus oxidoreductase | NAD + cis-3-Chloro-2-propene-1-ol ⇌ H+ + NADH + cis-3-Chloroallyl aldehyde | cytosol_0 | 1.1.1.1 | PP_2650 or PP_3839 or PP_2682 or PP_4760 or PP_2426 or PP_2049 | -
R_rxn00428_c0: dichloromethane chloride lyase adding H2O chloride hydrolysing formaldehyde forming | H2O + Dichloromethane ⇌ 2 H+ + Formaldehyde + 2 Cl- | cytosol_0 | 4.5.1.3 | PP_5222 | -

Genes: PP_2650, PP_3839, PP_2682, PP_4760, PP_2426, PP_2049, PP_5222